One subsystem of Path2Models BMID000000142676, a genome-scale metabolic model of Thermus oshimai JL-2: 1 reaction and 1 gene.
The model assigns no subsystems; reactions are grouped by the KEGG pathway of their KEGG reaction, so a group may be only a fragment of its pathway. Arrows are two-way because the pipeline did not curate directions.

1. toluene,NADH:oxygen oxidoreductase (1,2-hydroxylating), EC 1.14.12.11
   H(+) + NADH(2-) + dioxygen + toluene <=> toluene-cis-1,2-dihydrodiol + NAD(+)  (intracellular)
   Genes: THEOS_RS00565

Subsystem: Toluene degradation